Butanoate metabolism in an organism or community that the file does not name
Subsystem of Muricomes_sp000509105_MODEL (pavan-kumar-s/community_modelling), a genome-scale metabolic model of an organism or community that the file does not name. It holds 6 reactions and 18 genes.
The model file names no subsystems; reactions are grouped by the subsystem or pathway that their identifiers have in BiGG, VMH, KEGG or MetaCyc, so a group may be only a fragment of its pathway.

1. Butanoyl-CoA:acetate CoA-transferase (rxn00875_c0), EC 2.8.3.8
   Acetate + Butyryl-CoA → Acetyl-CoA + Butyrate  (cytosol)
   Genes: Muricomes_sp000509105.CDS.1293 and Muricomes_sp000509105.CDS.1150
   Rhea 30074; KEGG R01179; MetaNetX MNXR106854

2. rxn02527 (rxn02527_c0), EC 1.1.1.-
   NADH + H+ + Butanal → NAD + n-Butanol  (cytosol)
   Genes: Muricomes_sp000509105.CDS.2860 and Muricomes_sp000509105.CDS.4745 and Muricomes_sp000509105.CDS.1240 and Muricomes_sp000509105.CDS.1614 and Muricomes_sp000509105.CDS.4184 and Muricomes_sp000509105.CDS.1711 and Muricomes_sp000509105.CDS.1284 and Muricomes_sp000509105.CDS.1742
   Rhea 33202; KEGG R03544; MetaNetX MNXR95728

3. (R,R)-Butane-2,3-diol:NAD+ oxidoreductase (rxn39373_c0), EC 1.1.1.4
   NAD + BDOH ⇌ NADH + H+ + (-)-acetoin  (cytosol)
   Genes: Muricomes_sp000509105.CDS.54
   Rhea 24343; KEGG R02946

4. 4-Hydroxybutanoate:NAD+ oxidoreductase (rxn01201_c0), EC 1.1.1.61, 1.2.1.16
   NAD + 4-Hydroxybutanoate ⇌ NADH + H+ + 4-Oxobutanoate  (cytosol)
   Genes: Muricomes_sp000509105.CDS.47
   Rhea 23951, 23950; KEGG R01644; MetaNetX MNXR100140

5. Acetoacetate:CoA ligase (AMP-forming) (rxn00988_c0), EC 6.2.1.16
   ATP + CoA + Acetoacetate → PPi + AMP + H+ + Acetoacetyl-CoA  (cytosol)
   Genes: Muricomes_sp000509105.CDS.3362 and Muricomes_sp000509105.CDS.1292 and Muricomes_sp000509105.CDS.1291 and Muricomes_sp000509105.CDS.378 and Muricomes_sp000509105.CDS.1149
   Rhea 16120; KEGG R01357; MetaNetX MNXR95136

6. Vinylacetyl-CoA delta3-delta2-isomerase (rxn02171_c0), EC 5.3.3.3
   3-Butenoyl-CoA ⇌ Crotonyl-CoA  (cytosol)
   Genes: Muricomes_sp000509105.CDS.65
   Rhea 10575; KEGG R03031; MetaNetX MNXR105181

Genes: Muricomes_sp000509105.CDS.1293, Muricomes_sp000509105.CDS.1150, Muricomes_sp000509105.CDS.2860, Muricomes_sp000509105.CDS.4745, Muricomes_sp000509105.CDS.1240, Muricomes_sp000509105.CDS.1614, Muricomes_sp000509105.CDS.4184, Muricomes_sp000509105.CDS.1711, Muricomes_sp000509105.CDS.1284, Muricomes_sp000509105.CDS.1742, Muricomes_sp000509105.CDS.54, Muricomes_sp000509105.CDS.47, Muricomes_sp000509105.CDS.3362, Muricomes_sp000509105.CDS.1292, Muricomes_sp000509105.CDS.1291, Muricomes_sp000509105.CDS.378, Muricomes_sp000509105.CDS.1149, Muricomes_sp000509105.CDS.65